Exchange/demand reaction in Salmonella enterica subsp enterica serovar Choleraesuis str
Subsystem of AGORA2 Salmonella enterica subsp enterica serovar Choleraesuis str, a genome-scale metabolic model of Salmonella enterica subsp enterica serovar Choleraesuis str, version 2.01. It holds 228 reactions and 116 genes.

reaction | equation | compartment | EC | gene rule | PMID
Demand for ATP, Cytosolic | ATP + Water → ADP + proton + hydrogenphosphate | cytosol | - | - | -
DNA replication | → DNA replication | cytosol | - | SEEC0708_RS10595 and SEEC0708_RS21960 and SEEC0708_RS06795 and SEEC0708_RS03360 and (WP_000059093.1 or SEEC0708_RS00005) and unknown genes and (SEEC0708_RS00020 or WP_000072047.1) and SEEC0708_RS03325 and SEEC0708_RS22890 and (SEEC0708_RS25590 or WP_053253582.1 or WP_071883515.1 or SEEC0708_RS23905 or SEEC0708_RS21160) and SEEC0708_RS16070 and unknown gene and SEEC0708_RS16910 and (SEEC0708_RS03180 or WP_052894590.1 or WP_023236995.1) and unknown gene and SEEC0708_RS18260 and unknown gene and SEEC0708_RS00010 and SEEC0708_RS13215 and unknown genes and (SEEC0708_RS07885 or WP_023237365.1) | -
Protein biosynthesis | → Protein biosynthesis | cytosol | - | SEEC0708_RS02510 and SEEC0708_RS01985 and SEEC0708_RS00590 and SEEC0708_RS02095 and SEEC0708_RS16060 and SEEC0708_RS13265 and SEEC0708_RS02130 and SEEC0708_RS04050 and SEEC0708_RS11950 and SEEC0708_RS02025 and SEEC0708_RS12515 and SEEC0708_RS06315 and SEEC0708_RS09610 and (WP_023237314.1 or SEEC0708_RS18235) and SEEC0708_RS02020 and SEEC0708_RS05820 and SEEC0708_RS02030 and SEEC0708_RS02715 and SEEC0708_RS02105 and SEEC0708_RS18335 and SEEC0708_RS12500 and SEEC0708_RS00955 and unknown gene and SEEC0708_RS02115 and SEEC0708_RS02070 and (SEEC0708_RS01820 or SEEC0708_RS19935) and SEEC0708_RS02100 and SEEC0708_RS06860 and SEEC0708_RS20465 and SEEC0708_RS12525 and SEEC0708_RS19260 and SEEC0708_RS20475 and unknown gene and SEEC0708_RS21695 and SEEC0708_RS02080 and SEEC0708_RS09650 and SEEC0708_RS19245 and SEEC0708_RS14270 and SEEC0708_RS00585 and SEEC0708_RS05835 and (WP_001285165.1 or SEEC0708_RS02185) and SEEC0708_RS01980 and unknown gene and SEEC0708_RS21685 and SEEC0708_RS02110 and SEEC0708_RS05160 and SEEC0708_RS08420 and SEEC0708_RS02075 and SEEC0708_RS02150 and SEEC0708_RS02720 and SEEC0708_RS02045 and SEEC0708_RS23410 and SEEC0708_RS02015 and SEEC0708_RS00950 and SEEC0708_RS02135 and SEEC0708_RS14450 and SEEC0708_RS02055 and SEEC0708_RS21690 and SEEC0708_RS02140 and SEEC0708_RS02505 and SEEC0708_RS20065 and (SEEC0708_RS02125 or SEEC0708_RS16980) and SEEC0708_RS20460 and SEEC0708_RS02065 and SEEC0708_RS16650 and SEEC0708_RS02035 and SEEC0708_RS12510 and unknown gene and SEEC0708_RS03185 and SEEC0708_RS02040 and (SEEC0708_RS21955 or SEEC0708_RS16985) and SEEC0708_RS02090 and SEEC0708_RS02050 and SEEC0708_RS02060 and SEEC0708_RS02085 and SEEC0708_RS12505 and SEEC0708_RS02825 | -
RNA transcription | → RNA transcription | cytosol | - | SEEC0708_RS05830 and unknown gene and SEEC0708_RS21675 and SEEC0708_RS21680 and unknown gene and SEEC0708_RS03210 and SEEC0708_RS07335 and (SEEC0708_RS02805 or WP_001031038.1) and SEEC0708_RS02145 and (WP_000239725.1 or SEEC0708_RS23405) and (WP_001120159.1 or SEEC0708_RS03175) and unknown gene and SEEC0708_RS06020 | -
Boundary reactions, cytosol, leaves the system: 4-Hydroxy-benzyl alcohol; 5-deoxyribose; 5-Methylthio-D-ribose; S-Adenosyl-4-methylthio-2-oxobutanoate; Hydroquinone; Sodium; Biotin; 5-Deoxyadenosine; [ThiS protein].
Boundary reactions, cytosol, both ways: 4,5-dihydroxy-2,3-pentanedione; Produced biomass; Peptidoglycan polymer (n-1 subunits); 5,6-Dimethylbenzimidazole; Sulfur; Thiocarboxy-[ThiS protein].
Boundary reactions, extracellular space, both ways: (S)-propane-1,2-diol; 1,5-Diaminopentane; 2-Dehydro-3-deoxy-D-gluconate; 2-Demethylmenaquinone 8; (3,4-dihydroxyphenyl)acetate; L-dopa; 3-Hydroxyphenylacetate; 4-Aminobutanoate; (4-hydroxyphenyl)acetaldehyde; 5-Aminosalicylic Acid (Mesalamine); 5-Fluorouracil; 5-Methylthioadenosine; 7-Aminoclonazepam; chenodeoxycholate; Acetate; N-Acetyl-5-Aminosalicylic Acid; Acetaldehyde; N-acetyl-D-glucosamine; N-Acetylisoniazid; N-acetylneuraminate; Adenosine; Adenosylcobalamin; 2-Oxoglutarate; D-alanine; L-alanine; L-alanyl-L-aspartate; L-alanyl-L-glutamine; L-alanyl-L-glutamate; L-alanylglycine; L-alanyl-L-histidine; L-alanyl-L-leucine; L-alanyl-L-threonine; Allantoin; 7-Amino Nitrozepam; D-Arabinose; L-arabinose; Arbutin; L-arginine; L-aspartate; (R)-3-hydroxybutyrate; benzoate; Benzamide; calcium(2+); Cob(I)alamin; Cob(II)alamin; Cadmium; L-cysteinylglycine; Chloramphenicol; Cholate; Citrate; Chloride; Carbon dioxide; Co2+; L-Carnitine; cytosine; crotonobetaine; Cu2+; L-cysteine; Cytidine; Clonazepam; 2-deoxyadenosine; deoxycholic acid; Deoxycytidine; Gemcitabine; 2,2-Difluorodeoxyuridine; glycochenodeoxycholate; Deoxyguanosine; Deoxyinosine; Dimethyl sulfide; Dimethyl sulfoxide; Dopamine; 2-deoxy-D-ribose; Deoxyuridine; Ethanolamine; Ethanol; 5-Fluorocytosine; Fe2+; Fe3+; Ferrichrome; Formate; D-Fructose; L-Fucose 1-phosphate; L-fucose; Fumarate; D-Glucose 6-phosphate; D-Galactose; D-Galactarate; D-Galactonate; galactitol; D-Galacturonate; D-Glucosamine; gamma-butyrobetaine; glycocholate; D-glucose; D-gluconate; D-glucarate(2-); D-glucuronate; L-glutamine; L-glutamate; Glycine; Glycyl-L-asparagine; Glycyl-L-aspartate; glycine betaine; Glycerol; Glycerol 3-phosphate; Gly-Cys; Glycyl-L-glutamine; Glycyl-L-glutamate; Glycylleucine; Glycyl-L-methionine; Glycylphenylalanine; Glycylproline; Glycyl-L-tyrosine; Guanosine; proton; Water; Hydrogen sulfide; Hexadecanoate (n-C16:0); Hg2+; L-histidine; Hypoxanthine; L-Idonate; L-isoleucine; myo-inositol; Inosine; Isoniazid; potassium; D-lactate; L-lactate; L-leucine; L-lysine; L-malate; Maltose; Maltohexaose; maltotriose; D-Mannose; D-Mannose 6-phosphate; mannotriose (beta-1,4); Melibiose; methanol; D-Methionine; L-methionine; L-methionyl-L-alanine; L-methionine-R-sulfoxide; L-Methionine Sulfoxide; magnesium; Mn2+; D-Mannitol; Menaquinone 8; Sodium.
Boundary reactions, extracellular space, both ways: Nitrosochloramphenicol; Ammonium; nickel; NMN; Nitrite; Nitrate; Nitrazepam, Benzalin, Neozepam; O2; Oxaloacetate; octadecanoate (n-C18:0); Ornithine; oxalate(2-); Lead; p-Cresol; L-phenylalanine; Protoheme; hydrogenphosphate; Pimelate; (R)-Pantothenate; Propionate; Diphosphate; Phenylpropanoate; L-proline; Putrescine; Pyruvate; D-ribose; L-Rhamnose; Salicin; D-glucitol; selenate; selenite; D-serine; L-serine; Siroheme; sulfate; Spermidine; Succinate; Sucrose; Taurine; taurocholate; taurochenodeoxycholate; Taurodeoxycholic acid; Thiamin; L-threonine; Thymidine; trimethylamine; Trimethylamine N-oxide; Trehalose; L-tryptophan; thiosulfate(2-); tetradecanoate (n-C14:0); L-tyrosine; uracil; Uridine; L-valine; Xanthine; xanthosine; aldehydo-D-xylose; Zinc.